Pathway: Sulfur relay system - Corynebacterium pseudotuberculosis 3/99-5
KEGG pathway cpl04122
Organism: Corynebacterium pseudotuberculosis 3/99-5 (Prokaryotes > Bacteria > Actinomycetota > Corynebacterium)
Derived from the reference map by orthology, which does not show that the pathway is active here.
Class: Genetic Information Processing > Folding, sorting and degradation

[Interactions and regulation (reference wiring, genes placed by orthology)]
  nifS activates cysA/sseB.

[Genes]
  nifS (Cp3995_0877): Cysteine desulfurase [K04487; EC 2.8.1.7]
  cysA (Cp3995_0485): Thiosulfate sulfurtransferase [K01011; EC 2.8.1.1, 2.8.1.2]
  sseB (Cp3995_1917): Thiosulfate sulfurtransferase sseB [K01011; EC 2.8.1.1, 2.8.1.2]
  mnmA (Cp3995_0879): tRNA (5-methyl aminomethyl-2-thiouridylate)-methyltransferase [K00566; EC 2.8.1.13]
